One subsystem of AGORA2 Helicobacter pylori Hp P 16, a genome-scale metabolic model of Helicobacter pylori Hp P 16, version 2.01: 10 reactions and 13 genes.
Reactions are grouped by the subsystem they have in other AGORA2 strains.

1. 5-Hydroxyisourate amidohydrolase
   5-Hydroxyisourate + Water <-> 5-Hydroxy-2-oxo-4-ureido-2,5-dihydro-1H-imidazole-5-carboxylate + proton  (cytoplasm)
   Genes: WP_000406743.1 or WP_000924846.1 or AYS05_RS01200 or AYS05_RS03355

2. Purine nucleoside:orthophosphate ribosyltransferase
   Nebularine + hydrogenphosphate <-> Purine + alpha-D-Ribose 1-phosphate  (cytoplasm)
   Genes: WP_000187665.1 or WP_000725486.1

3. Purine-Nucleoside Phosphorylase (Guanosine), EC 2.4.2.1, 2.4.2.15
   Guanosine + hydrogenphosphate <-> Guanine + alpha-D-Ribose 1-phosphate  (cytoplasm)
   Genes: AYS05_RS05290 or WP_000187665.1 or WP_000725486.1 or WP_000404082.1

4. Purine-Nucleoside Phosphorylase (Deoxyguanosine), EC 2.4.2.1, 2.4.2.4
   Deoxyguanosine + hydrogenphosphate <-> 2-Deoxy-D-ribose 1-phosphate + Guanine  (cytoplasm)
   Genes: AYS05_RS05290 or WP_000725486.1 or WP_000187665.1

5. Purine-Nucleoside Phosphorylase (Deoxyadenosine), EC 2.4.2.1
   2-deoxyadenosine + hydrogenphosphate <-> 2-Deoxy-D-ribose 1-phosphate + Adenine  (cytoplasm)
   Genes: AYS05_RS05290 or WP_000725486.1 or WP_000187665.1

6. Purine-Nucleoside Phosphorylase (Deoxyinosine), EC 2.4.2.1, 2.4.2.4
   Deoxyinosine + hydrogenphosphate <-> 2-Deoxy-D-ribose 1-phosphate + Hypoxanthine  (cytoplasm)
   Genes: AYS05_RS05290 or WP_000187665.1 or WP_000725486.1

7. Purine-Nucleoside Phosphorylase (Inosine), EC 2.4.2.1, 2.4.2.15
   Inosine + hydrogenphosphate <-> Hypoxanthine + alpha-D-Ribose 1-phosphate  (cytoplasm)
   Genes: AYS05_RS05290 or WP_000725486.1 or WP_000187665.1 or WP_000404082.1

8. 5-Ureido-4-imidazole carboxylate hydrolase
   5-Ureido-4-imidazole carboxylate + Water + 2 proton <-> 4-Amino-5-imidazolecarboxylic acid + Carbon dioxide + Ammonium  (cytoplasm)
   Genes: AYS05_RS07435 or WP_000827221.1 or WP_000827220.1 or AYS05_RS00150

9. Ureidoglycine aminohydrolase, EC 3.5.3.26
   Water + Ureidoglycine <-> Ammonium + (-)-Ureidoglycolate  (cytoplasm)
   Genes: AYS05_RS07435 or AYS05_RS00150 or WP_000827221.1 or WP_000827220.1

10. Xanthine phosphoribosyltransferase, reversible, EC 2.4.2.22, 2.4.2.8
   Diphosphate + Xanthosine 5-phosphate <-> 5-Phospho-alpha-D-ribose 1-diphosphate + Xanthine  (cytoplasm)
   Genes: AYS05_RS04135

Genes: WP_000406743.1, WP_000924846.1, AYS05_RS01200, AYS05_RS03355, WP_000187665.1, WP_000725486.1, AYS05_RS05290, WP_000404082.1, AYS05_RS07435, WP_000827221.1, WP_000827220.1, AYS05_RS00150, AYS05_RS04135

Subsystem: Purine catabolism